Butirosin and neomycin biosynthesis in Streptococcus salivarius (strain 57.I)
Subsystem of Path2Models BMID000000142758, a genome-scale metabolic model of Streptococcus salivarius (strain 57.I). It holds 1 reaction and 1 gene.
The model assigns no subsystems; reactions are grouped by the KEGG pathway of their KEGG reaction, so a group may be only a fragment of its pathway. Arrows are two-way because the pipeline did not curate directions.

1. ATP:D-glucose 6-phosphotransferase (MNXR2720_i), EC 2.7.1.1, 2.7.1.2
   H(+) + beta-D-glucose 6-phosphate(2-) + ADP ⇌ ATP + D-glucopyranose  (intracellular)
   Genes: Ssal_01383
   KEGG R00299